Reactions with no subsystem in an organism or community that the file does not name (part 2 of 2)
Subsystem of model_bp1 (SystemsBioinformatics/pub-data), a genome-scale metabolic model of an organism or community that the file does not name. It holds 232 reactions and 341 genes.

119. R04073 (PeptideL-aspartate+2-Oxoglutarate+Oxygen<=>Peptide3-hydroxy-L-aspartate+Succinate+CO2) (006837)
   Peptide L-aspartate + Oxygen + 2-Oxoglutarate <=> Peptide 3-hydroxy-L-aspartate + CO2 + Succinate  (C 00001)
   Genes: BP2333

120. R01780 (Succinyl-CoA+3-Oxoacid<=>Succinate+3-Oxoacyl-CoA) (006873)
   Succinyl-CoA + 3-Oxo acid <=> Succinate + 3-Oxoacyl-CoA  (C 00001)
   Genes: BP2400

121. R01779 ((3R)-3-Hydroxyacyl-CoA+NADP+<=>3-Oxoacyl-CoA+NADPH+H+) (006870)
   (3R)-3-Hydroxyacyl-CoA + NADP+ <=> NADPH + H+ + 3-Oxoacyl-CoA  (C 00001)
   Genes: BP0772 or BP1150

122. R10086 (L-Glutamate+2Oxidizedferredoxin+H2O<=>Ammonia+2-Oxoglutarate+2Reducedferredoxin+2H+) (005763)
   2 Oxidized ferredoxin + H2O + L-Glutamate <=> 2 Reduced ferredoxin + Ammonia + 2 H+ + 2-Oxoglutarate  (C 00001)
   Genes: BP3521

123. R01195 (2Reducedferredoxin+NADP++H+<=>2Oxidizedferredoxin+NADPH) (005228)
   2 Reduced ferredoxin + NADP+ + H+ <=> 2 Oxidized ferredoxin + NADPH  (C 00001)
   Genes: BP1606

124. R09542 (Reducedplastocyanin+Oxidizedferredoxin+hn<=>Oxidizedplastocyanin+Reducedferredoxin) (002648)
   Oxidized ferredoxin + hn + Reduced plastocyanin <=> Reduced ferredoxin + Oxidized plastocyanin  (C 00001)
   Genes: BP0943

125. R08409 (Plastoquinol-9+2Oxidizedplastocyanin<=>Plastoquinone-9+2Reducedplastocyanin) (001266)
   Plastoquinol-9 + 2 Oxidized plastocyanin <=> 2 Reduced plastocyanin + Plastoquinone-9  (C 00001)
   Genes: BP0898

126. R03817 (Plastoquinol+2Oxidizedplastocyanin<=>Plastoquinone+2Reducedplastocyanin) (004837)
   Plastoquinol + 2 Oxidized plastocyanin <=> Plastoquinone + 2 Reduced plastocyanin  (C 00001)
   Genes: BP0898

127. R03600 (Hydrogenselenide+6Oxidizedferredoxin+3H2O<=>Selenite+6Reducedferredoxin+8H+) (000720)
   6 Oxidized ferredoxin + 3 H2O + Hydrogen selenide <=> 6 Reduced ferredoxin + 8 H+ + Selenite  (C 00001)
   Genes: BP3432

128. R05837 (O-Phospho-4-hydroxy-L-threonine+NAD+<=>3-Amino-2-oxopropylphosphate+NADH+H++CO2) (009235)
   NAD+ + O-Phospho-4-hydroxy-L-threonine <=> 3-Amino-2-oxopropyl phosphate + CO2 + H+ + NADH  (C 00001)
   Genes: BP1813 or BP2789

129. R04260 (2,5-Dihydro-5-oxofuran-2-acetate<=>2-Oxo-2,3-dihydrofuran-5-acetate) (010819)
   2,5-Dihydro-5-oxofuran-2-acetate <=> 2-Oxo-2,3-dihydrofuran-5-acetate  (C 00001)
   Genes: BP0223

130. R05823 (2-Keto-D-gluconicacid+NADP+<=>2,5-Didehydro-D-gluconate+NADPH+H+) (009242)
   NADP+ + 2-Keto-D-gluconic acid <=> NADPH + H+ + 2,5-Didehydro-D-gluconate  (C 00001)
   Genes: BP0900 or BP1609

131. R08878 (2-Dehydro-L-idonate+NADP+<=>2,5-Didehydro-D-gluconate+NADPH+H+) (003810)
   2-Dehydro-L-idonate + NADP+ <=> NADPH + H+ + 2,5-Didehydro-D-gluconate  (C 00001)
   Genes: BP0900 or BP1609

132. R02190 (N-Carbamoyl-D-aminoacid+H2O<=>D-Aminoacid+Ammonia+CO2) (001757)
   N-Carbamoyl-D-amino acid + H2O <=> CO2 + Ammonia + D-Amino acid  (C 00001)
   Genes: BP2910

133. R05595 (Crotonoyl-CoA+H2O<=>3-Hydroxybutanoyl-CoA) (010806)
   Crotonoyl-CoA + H2O <=> 3-Hydroxybutanoyl-CoA  (C 00001)
   Genes: BP3317 or BP2550 or BP3219 or BP2677 or BP0635 or BP0627 or BP0145 or BP3198 or BP1782 or BP1536 or BP0662 or BP1808 or BP3304 or BP3844 or BP3277 or BP0669 or BP0029 or BP0309 or BP3305 or BP2093 or BP0534 or BP1781 or BP0417

134. R05576 (3-Hydroxybutanoyl-CoA+NADP+<=>Acetoacetyl-CoA+NADPH+H+) (010792)
   NADP+ + 3-Hydroxybutanoyl-CoA <=> NADPH + H+ + Acetoacetyl-CoA  (C 00001)
   Genes: BP2038 or BP0217

135. R02184 (ATP+Polyphosphate<=>ADP+Polyphosphate) (001760)
   ATP <=> ADP + Polyphosphate  (C 00001)
   Genes: BP1072

136. R03042 (Polyphosphate(n)+H2O<=>Polyphosphate(n-1)+Orthophosphate) (009963)
   H2O <=> Polyphosphate + Orthophosphate  (C 00001)
   Genes: BP1073

137. R03850 (11beta,21-Dihydroxy-5beta-pregnane-3,20-dione+NADP+<=>Corticosterone+NADPH+H+) (004809)
   NADP+ + 11beta,21-Dihydroxy-5beta-pregnane-3,20-dione <=> NADPH + Corticosterone + H+  (C 00001)
   Genes: BP0887

138. R02364 (2Quinone+NADPH+H+<=>2Semiquinone+NADP+) (000908)
   NADPH + H+ + 2 Quinone <=> NADP+ + 2 Semiquinone  (C 00001)
   Genes: BP2283 or BP0777

139. R06178 (Undecaprenyl-diphospho-N-acetylmuramoyl-(N-acetylglucosamine)-L-alanyl-gamma-D-glutamyl-L-lysyl-D-alanyl-D-alanine+[GlcNAc-(1->4)-Mur2Ac(oyl-L-Ala-g-D-Glu-L-Lys-D-Ala-D-Ala)]n-diphosphoundecaprenol<=>di-trans,poly-cis-Undecaprenyldiphosphate+[GlcNAc-(1->4)-Mur2Ac(oyl-L-Ala-g-D-Glu-L-Lys-D-Ala-D-Ala)]n-diphosphoundecaprenol) (004607)
   Undecaprenyl-diphospho-N-acetylmuramoyl-(N-acetylglucosamine)-L-alanyl-gamma-D-glutamyl-L-lysyl-D-alanyl-D-alanine <=> [GlcNAc-(1->4)-Mur2Ac(oyl-L-Ala-g-D-Glu-L-Lys-D-Ala-D-Ala)]n-diphosphoundecaprenol + di-trans,poly-cis-Undecaprenyl diphosphate  (C 00001)
   Genes: BP0326 or BP3024 or BP0378

140. R06179 (G10553+G10554(n)<=>di-trans,poly-cis-Undecaprenyldiphosphate+G10554(n+1)) (004606)
   00898 <=> 00897 + di-trans,poly-cis-Undecaprenyl diphosphate  (C 00001)
   Genes: BP3024 or BP0378 or BP0326

141. R06177 (G10555+G10557(n)<=>di-trans,poly-cis-Undecaprenyldiphosphate+G10557(n+1)) (004608)
   00906 <=> 00905 + di-trans,poly-cis-Undecaprenyl diphosphate  (C 00001)
   Genes: BP3024 or BP0326 or BP0378

142. R04519 (Undecaprenyl-diphospho-N-acetylmuramoyl-(N-acetylglucosamine)-L-alanyl-D-glutamyl-meso-2,6-diaminopimeloyl-D-alanyl-D-alanine+[GlcNAc-(1->4)-Mur2Ac(oyl-L-Ala-g-D-Glu-A2pm-D-Ala-D-Ala)]n-diphosphoundecaprenol<=>di-trans,poly-cis-Undecaprenyldiphosphate+[GlcNAc-(1->4)-Mur2Ac(oyl-L-Ala-g-D-Glu-A2pm-D-Ala-D-Ala)]n-diphosphoundecaprenol) (009107)
   Undecaprenyl-diphospho-N-acetylmuramoyl-(N-acetylglucosamine)-L-alanyl-D-glutamyl-meso-2,6-diaminopimeloyl-D-alanyl-D-alanine <=> [GlcNAc-(1->4)-Mur2Ac(oyl-L-Ala-g-D-Glu-A2pm-D-Ala-D-Ala)]n-diphosphoundecaprenol + di-trans,poly-cis-Undecaprenyl diphosphate  (C 00001)
   Genes: BP3024 or BP0378 or BP0326

143. R02768 (Acyl-[acyl-carrierprotein]+Malonyl-[acyl-carrierprotein]<=>3-Oxoacyl-[acyl-carrierprotein]+CO2+Acyl-carrierprotein) (003515)
   Acyl-[acyl-carrier protein] + Malonyl-[acyl-carrier protein] <=> CO2 + 3-Oxoacyl-[acyl-carrier protein] + Acyl-carrier protein  (C 00001)
   Genes: BP0800

144. R09381 (Acyl-[acyl-carrierprotein]+1-Acyl-sn-glycerol3-phosphate<=>Acyl-carrierprotein+Phosphatidate) (008812)
   1-Acyl-sn-glycerol 3-phosphate + Acyl-[acyl-carrier protein] <=> Phosphatidate + Acyl-carrier protein  (C 00001)
   Genes: BP0036 or BP0323

145. R02760 (2,3-Dehydroacyl-CoA+1-Acyl-sn-glycerol3-phosphate<=>CoA+Phosphatidate) (003543)
   2,3-Dehydroacyl-CoA + 1-Acyl-sn-glycerol 3-phosphate <=> CoA + Phosphatidate  (C 00001)
   Genes: BP0323 or BP0036

146. R02767 ((3R)-3-Hydroxyacyl-[acyl-carrierprotein]+NADP+<=>3-Oxoacyl-[acyl-carrierprotein]+NADPH+H+) (003518)
   NADP+ + (3R)-3-Hydroxyacyl-[acyl-carrier protein] <=> NADPH + 3-Oxoacyl-[acyl-carrier protein] + H+  (C 00001)
   Genes: BP0813 or BP1222 or BP2441 or BP3010 or BP1671 or BP2726 or BP0466 or BP1132 or BP2554 or BP3244 or BP1128 or BP2094 or BP1672 or BP3542

147. R04238 (N-Substitutedaminoacyl-tRNA+H2O<=>N-Substitutedaminoacid+tRNA) (010779)
   N-Substituted aminoacyl-tRNA + H2O <=> tRNA + N-Substituted amino acid  (C 00001)
   Genes: BP3123

148. R07285 (tRNA+Orthophosphate<=>tRNA+NDP) (000052)
   Orthophosphate <=> NDP + tRNA  (C 00001)
   Genes: BP1588

149. R00331 (ATP+NDP<=>ADP+Nucleosidetriphosphate) (007464)
   NDP + ATP <=> Nucleoside triphosphate + ADP  (C 00001)
   Genes: BP2202

150. R00444 (Nucleosidetriphosphate+RNA<=>Diphosphate+RNA) (006863)
   Nucleoside triphosphate <=> RNA + Diphosphate  (C 00001)
   Genes: BP0016 or BP3642 or BP1577

151. R07282 (RNA+Orthophosphate<=>RNA+NDP) (000049)
   Orthophosphate <=> NDP + RNA  (C 00001)
   Genes: BP0795

152. R09768 (Sedoheptulose7-phosphate<=>D-glycero-D-manno-Heptose7-phosphate) (001332)
   Sedoheptulose 7-phosphate <=> D-glycero-D-manno-Heptose 7-phosphate  (C 00001)
   Genes: BP0388

153. R06141 (Chitobiose+H2O<=>2N-Acetyl-D-glucosamine) (004601)
   Chitobiose + H2O <=> 2 N-Acetyl-D-glucosamine  (C 00001)
   Genes: BP2080

154. R03632 (ATP+Protamine<=>ADP+O-Phosphoprotamine) (000920)
   ATP + Protamine <=> ADP + O-Phosphoprotamine  (C 00001)
   Genes: BP2622 or BP2227 or BP0018

155. R06174 (G10556+UDP-N-acetyl-D-glucosamine<=>G10555+UDP) (004613)
   UDP-N-acetyl-D-glucosamine + 00941 <=> UDP + 00906  (C 00001)
   Genes: BP3023

156. R06173 (G10552+UDP-N-acetyl-D-glucosamine<=>G10553+UDP) (004614)
   00944 + UDP-N-acetyl-D-glucosamine <=> UDP + 00898  (C 00001)
   Genes: BP3023

157. R06172 (G10551+UDP-N-acetyl-D-glucosamine<=>G10550+UDP) (004615)
   UDP-N-acetyl-D-glucosamine + 00945 <=> UDP + 00946  (C 00001)
   Genes: BP3023

158. R04729 ((2S)-2-Methylacyl-CoA<=>(2R)-2-Methylacyl-CoA) (002439)
   (2S)-2-Methylacyl-CoA <=> (2R)-2-Methylacyl-CoA  (C 00001)
   Genes: BP2096

159. R02707 (N-Acetyl-D-mannosamine+UDP<=>UDP-N-acetyl-D-mannosamine+H2O) (003551)
   UDP + N-Acetyl-D-mannosamine <=> H2O + UDP-N-acetyl-D-mannosamine  (C 00001)
   Genes: BP0090

160. R05373 (Methylmalonyl-CoA<=>Propanoyl-CoA+CO2) (006818)
   Methylmalonyl-CoA <=> Propanoyl-CoA + CO2  (C 00001)
   Genes: BP2062

161. R04041 (UDP-glucose+(Glycerophosphate)n<=>UDP+alpha-D-Glucosylpoly(glycerolphosphate)) (006830)
   (Glycerophosphate)n + UDP-glucose <=> alpha-D-Glucosylpoly(glycerol phosphate) + UDP  (C 00001)
   Genes: BP3147 or BP3145

162. R09781 (Di[3-deoxy-D-manno-octulosonyl]-lipidA+Undecaprenylphosphatealpha-L-Ara4N<=>alpha-Kdo-(2->4)-alpha-Kdo-(2->6)-[4-P-L-Ara4N]-lipidA+di-trans,poly-cis-Undecaprenylphosphate) (001142)
   Di[3-deoxy-D-manno-octulosonyl]-lipid A + Undecaprenyl phosphate alpha-L-Ara4N <=> alpha-Kdo-(2->4)-alpha-Kdo-(2->6)-[4-P-L-Ara4N]-lipid A + di-trans,poly-cis-Undecaprenyl phosphate  (C 00001)
   Genes: BP0398

163. R01535 (UDP-alpha-D-galactose+di-trans,poly-cis-Undecaprenylphosphate<=>UMP+alpha-D-Galactosyl-diphosphoundecaprenol) (002878)
   di-trans,poly-cis-Undecaprenyl phosphate + UDP-alpha-D-galactose <=> UMP + alpha-D-Galactosyl-diphosphoundecaprenol  (C 00001)
   Genes: BP3765

164. R08856 (UDP-N-acetyl-alpha-D-glucosamine+di-trans,poly-cis-Undecaprenylphosphate<=>N-Acetyl-D-glucosaminyldiphosphoundecaprenol+UMP) (003762)
   di-trans,poly-cis-Undecaprenyl phosphate + UDP-N-acetyl-alpha-D-glucosamine <=> UMP + N-Acetyl-D-glucosaminyldiphosphoundecaprenol  (C 00001)
   Genes: BP3151

165. R09774 (Undecaprenylphosphatealpha-L-Ara4N+Di[3-deoxy-D-manno-octulosonyl]-lipidIV(A)<=>alpha-Kdo-(2->4)-alpha-Kdo-(2->6)-[4-P-L-Ara4N]-lipidIVA+di-trans,poly-cis-Undecaprenylphosphate) (001175)
   Undecaprenyl phosphate alpha-L-Ara4N + Di[3-deoxy-D-manno-octulosonyl]-lipid IV(A) <=> di-trans,poly-cis-Undecaprenyl phosphate + alpha-Kdo-(2->4)-alpha-Kdo-(2->6)-[4-P-L-Ara4N]-lipid IVA  (C 00001)
   Genes: BP0398

166. R09773 (Undecaprenylphosphatealpha-L-Ara4N+2,3,2'3'-Tetrakis(3-hydroxytetradecanoyl)-D-glucosaminyl-1,6-beta-D-glucosamine1,4'-bisphosphate<=>LipidIIA+di-trans,poly-cis-Undecaprenylphosphate) (001171)
   Undecaprenyl phosphate alpha-L-Ara4N + 2,3,2''3''-Tetrakis(3-hydroxytetradecanoyl)-D-glucosaminyl-1,6-beta-D-glucosamine 1,4''-bisphosphate <=> di-trans,poly-cis-Undecaprenyl phosphate + Lipid IIA  (C 00001)
   Genes: BP0398

167. R08868 (1-Carboxyvinylcarboxyphosphonate<=>Carboxyphosphonopyruvate) (003799)
   1-Carboxyvinyl carboxyphosphonate <=> Carboxyphosphonopyruvate  (C 00001)
   Genes: BP0718

168. R08869 (Carboxyphosphonopyruvate<=>3-(Hydrohydroxyphosphoryl)pyruvate+CO2) (003800)
   Carboxyphosphonopyruvate <=> 3-(Hydrohydroxyphosphoryl)pyruvate + CO2  (C 00001)
   Genes: BP0718

169. R04733 (UTP+[Protein-PII]<=>Diphosphate+Uridylyl-[protein-PII]) (002482)
   [Protein-PII] + UTP <=> Uridylyl-[protein-PII] + Diphosphate  (C 00001)
   Genes: BP1417

170. R04936 (Se-Adenosyl-L-selenohomocysteine+H2O<=>Adenosine+Selenohomocysteine) (000728)
   Se-Adenosyl-L-selenohomocysteine + H2O <=> Selenohomocysteine + Adenosine  (C 00001)
   Genes: BP3068

171. R04805 (3alpha,7alpha,26-Trihydroxy-5beta-cholestane+NAD+<=>3alpha,7alpha-Dihydroxy-5beta-cholestan-26-al+NADH+H+) (001399)
   3alpha,7alpha,26-Trihydroxy-5beta-cholestane + NAD+ <=> H+ + NADH + 3alpha,7alpha-Dihydroxy-5beta-cholestan-26-al  (C 00001)
   Genes: BP2820 or BP2601

172. R04506 (3alpha,7alpha-Dihydroxy-5beta-cholestan-26-al+NAD++H2O<=>3alpha,7alpha-Dihydroxy-5beta-cholestanate+NADH+H+) (009234)
   NAD+ + H2O + 3alpha,7alpha-Dihydroxy-5beta-cholestan-26-al <=> H+ + NADH + 3alpha,7alpha-Dihydroxy-5beta-cholestanate  (C 00001)
   Genes: BP0360 or BP2157

173. R02609 (5beta-Cholestan-3-one+NADP+<=>Cholest-4-en-3-one+NADPH+H+) (004220)
   NADP+ + 5beta-Cholestan-3-one <=> NADPH + H+ + Cholest-4-en-3-one  (C 00001)
   Genes: BP0887

174. R09382 (tRNAprecursor+2CTP+ATP<=>tRNAwitha3'CCAend+3Diphosphate) (008814)
   ATP + 2 CTP + tRNA precursor <=> 3 Diphosphate + tRNA with a 3'' CCA end  (C 00001)
   Genes: BP3059

175. R09386 (tRNAwitha3'CCend+ATP<=>tRNAwitha3'CCAend+Diphosphate) (008807)
   ATP + tRNA with a 3'' CC end <=> Diphosphate + tRNA with a 3'' CCA end  (C 00001)
   Genes: BP3059

176. R05173 (2-Aryl-2-methylmalonate<=>2-Arylpropionate+CO2) (007964)
   2-Aryl-2-methylmalonate <=> CO2 + 2-Arylpropionate  (C 00001)
   Genes: BP3498

177. R09383 (tRNAprecursor+CTP<=>tRNAwitha3'cytidine+Diphosphate) (008815)
   CTP + tRNA precursor <=> Diphosphate + tRNA with a 3'' cytidine  (C 00001)
   Genes: BP3059

178. R09384 (tRNAwitha3'cytidine+CTP<=>tRNAwitha3'CCend+Diphosphate) (008803)
   CTP + tRNA with a 3'' cytidine <=> Diphosphate + tRNA with a 3'' CC end  (C 00001)
   Genes: BP3059

179. R06049 (1,4-alpha-D-Glucan(n)+ADP-glucose<=>1,4-alpha-D-Glucan(n+1)+ADP) (005333)
   ADP-glucose <=> ADP + 1,4-alpha-D-Glucan  (C 00001)
   Genes: BP1220

180. R06186 (1,4-alpha-D-Glucan<=>Starch) (004213)
   1,4-alpha-D-Glucan <=> Starch  (C 00001)
   Genes: BP1328

181. R06243 (1,4-alpha-D-Glucan(n+1)<=>G10589(n)) (004072)
   1,4-alpha-D-Glucan <=> 01347  (C 00001)
   Genes: BP1323

182. R10281 ((6R)-6beta-Hydroxy-1,4,5,6-tetrahydronicotinamide-adeninedinucleotidephosphate<=>(6S)-6beta-Hydroxy-1,4,5,6-tetrahydronicotinamide-adeninedinucleotidephosphate) (009924)
   (6R)-6beta-Hydroxy-1,4,5,6-tetrahydronicotinamide-adenine dinucleotide phosphate <=> (6S)-6beta-Hydroxy-1,4,5,6-tetrahydronicotinamide-adenine dinucleotide phosphate  (C 00001)
   Genes: BP2686

183. R10268 (ADP+(6S)-6beta-Hydroxy-1,4,5,6-tetrahydronicotinamide-adeninedinucleotidephosphate<=>AMP+Orthophosphate+NADPH) (009655)
   ADP + (6S)-6beta-Hydroxy-1,4,5,6-tetrahydronicotinamide-adenine dinucleotide phosphate <=> NADPH + Orthophosphate + AMP  (C 00001)
   Genes: BP3303

184. R03020 (tRNAuridine<=>tRNApseudouridine) (010123)
   tRNA uridine <=> tRNA pseudouridine  (C 00001)
   Genes: BP1486

185. R00390 (ATP+Long-chaincarboxylate+CoA<=>AMP+Diphosphate+Acyl-CoA) (007748)
   CoA + ATP + Long-chain carboxylate <=> Diphosphate + AMP + Acyl-CoA  (C 00001)
   Genes: BP1099 or BP0778 or BP2811 or BP0930

186. R10280 ((6R)-6beta-Hydroxy-1,4,5,6-tetrahydronicotinamide-adeninedinucleotide<=>(6S)-6beta-Hydroxy-1,4,5,6-tetrahydronicotinamide-adeninedinucleotide) (009926)
   (6R)-6beta-Hydroxy-1,4,5,6-tetrahydronicotinamide-adenine dinucleotide <=> (6S)-6beta-Hydroxy-1,4,5,6-tetrahydronicotinamide-adenine dinucleotide  (C 00001)
   Genes: BP2686

187. R10267 (ADP+(6S)-6beta-Hydroxy-1,4,5,6-tetrahydronicotinamide-adeninedinucleotide<=>AMP+Orthophosphate+NADH) (009653)
   ADP + (6S)-6beta-Hydroxy-1,4,5,6-tetrahydronicotinamide-adenine dinucleotide <=> NADH + Orthophosphate + AMP  (C 00001)
   Genes: BP3303

188. R05711 (N,N-Dimethyl-1,4-phenylenediamine+Aniline+2NADP+<=>para-(Dimethylamino)azobenzene+2NADPH+2H+) (009941)
   2 NADP+ + Aniline + N,N-Dimethyl-1,4-phenylenediamine <=> 2 NADPH + 2 H+ + para-(Dimethylamino)azobenzene  (C 00001)
   Genes: BP1680 or BP1563

189. R00379 (Deoxynucleosidetriphosphate+DNA(n)<=>Diphosphate+DNA(n+1)) (007767)
   Deoxynucleoside triphosphate <=> Diphosphate + DNA  (C 00001)
   Genes: BP2022 or BP0909 or BP0406 or BP2422 or BP1254 or BP0132 or BP1549 or BP2042

190. R09832 (8-Oxo-dGTP+H2O<=>8-Oxo-dGMP+Diphosphate) (000334)
   H2O + 8-Oxo-dGTP <=> Diphosphate + 8-Oxo-dGMP  (C 00001)
   Genes: BP0976

191. R04273 (Peptidylproline(omega=180)<=>Peptidylproline(omega=0)) (010796)
   Peptidylproline (omega=180) <=> Peptidylproline (omega=0)  (C 00001)
   Genes: BP3330 or BP1774 or BP1732 or BP1906 or BP1236 or BP3561

192. R10209 (tRNAguanine+7-Aminomethyl-7-carbaguanine<=>tRNA7-aminomethyl-7-carbaguanine+Guanine) (009734)
   7-Aminomethyl-7-carbaguanine + tRNA guanine <=> tRNA 7-aminomethyl-7-carbaguanine + Guanine  (C 00001)
   Genes: BP1049

193. R03789 (tRNAguanine+Queuine<=>tRNAqueuine+Guanine) (000098)
   Queuine + tRNA guanine <=> tRNA queuine + Guanine  (C 00001)
   Genes: BP1049

194. R02940 (2-Propynal+NAD++H2O<=>Propynoate+NADH+H+) (007546)
   2-Propynal + NAD+ + H2O <=> Propynoate + H+ + NADH  (C 00001)
   Genes: BP0360 or BP2157

195. R04314 (DNAcontaining6-O-methylguanine+[Protein]-L-cysteine<=>ProteinS-methyl-L-cysteine+DNAcontainingguanine) (010089)
   [Protein]-L-cysteine + DNA containing 6-O-methylguanine <=> Protein S-methyl-L-cysteine + DNA containing guanine  (C 00001)
   Genes: BP0391

196. R02156 (Quercetin+Oxygen<=>2-Protocatechoylphloroglucinolcarboxylate+CO) (001804)
   Quercetin + Oxygen <=> 2-Protocatechoylphloroglucinolcarboxylate + CO  (C 00001)
   Genes: BP1600 or BP2937 or BP1601

197. R02622 (Proteinglutamine+H2O<=>Proteinglutamate+Ammonia) (004095)
   Protein glutamine + H2O <=> Protein glutamate + Ammonia  (C 00001)
   Genes: BP3834

198. R10223 (tRNAadenine+H2O<=>tRNAhypoxanthine+Ammonia) (009786)
   H2O + tRNA adenine <=> tRNA hypoxanthine + Ammonia  (C 00001)
   Genes: BP1700

199. R02853 (O-Phospho-D-serine+H2O<=>D-Serine+Orthophosphate) (002902)
   O-Phospho-D-serine + H2O <=> D-Serine + Orthophosphate  (C 00001)
   Genes: BP0863 or BP2230 or BP0240

200. R04330 (Androstan-3alpha,17beta-diol+NAD+<=>Dihydrotestosterone+NADH+H+) (010060)
   Androstan-3alpha,17beta-diol + NAD+ <=> Dihydrotestosterone + H+ + NADH  (C 00001)
   Genes: BP2853

201. R07297 (5'-Ribonucleotide+H2O<=>Ribonucleoside+Orthophosphate) (000069)
   5''-Ribonucleotide + H2O <=> Ribonucleoside + Orthophosphate  (C 00001)
   Genes: BP0382

202. R03743 (beta-Lactam+H2O<=>Substitutedbeta-aminoacid) (000183)
   beta-Lactam + H2O <=> Substituted beta-amino acid  (C 00001)
   Genes: BP3130 or BP0050

203. R05782 (N-Carbamoyl-L-aminoacid+H2O<=>L-Aminoacid+Ammonia+CO2) (009328)
   N-Carbamoyl-L-amino acid + H2O <=> L-Amino acid + CO2 + Ammonia  (C 00001)
   Genes: BP1859 or BP2301

204. R04439 ((R)-2,3-Dihydroxy-3-methylbutanoate+NADP+<=>(S)-2-Acetolactate+NADPH+H+) (009355)
   (R)-2,3-Dihydroxy-3-methylbutanoate + NADP+ <=> NADPH + H+ + (S)-2-Acetolactate  (C 00001)
   Genes: BP0791

205. R04672 ((S)-2-Acetolactate+Thiamindiphosphate<=>2-(alpha-Hydroxyethyl)thiaminediphosphate+Pyruvate) (008403)
   Thiamin diphosphate + (S)-2-Acetolactate <=> Pyruvate + 2-(alpha-Hydroxyethyl)thiamine diphosphate  (C 00001)
   Genes: BP0790 or BP3453 or BP1538 or BP0860 or BP0784 or BP1860

206. R00659 (UTP+Pyruvate<=>UDP+Phosphoenolpyruvate) (005699)
   Pyruvate + UTP <=> Phosphoenolpyruvate + UDP  (C 00001)
   Genes: BP3333

207. R02628 (Phosphoenolpyruvate+Proteinhistidine<=>Pyruvate+ProteinN(pi)-phospho-L-histidine) (004087)
   Phosphoenolpyruvate + Protein histidine <=> Pyruvate + Protein N(pi)-phospho-L-histidine  (C 00001)
   Genes: BP1502

208. R01699 (Pyruvate+EnzymeN6-(lipoyl)lysine<=>[Dihydrolipoyllysine-residueacetyltransferase]S-acetyldihydrolipoyllysine+CO2) (007696)
   Pyruvate + Enzyme N6-(lipoyl)lysine <=> [Dihydrolipoyllysine-residue acetyltransferase] S-acetyldihydrolipoyllysine + CO2  (C 00001)
   Genes: BP1121

209. R00572 (CTP+Pyruvate<=>CDP+Phosphoenolpyruvate) (006269)
   Pyruvate + CTP <=> CDP + Phosphoenolpyruvate  (C 00001)
   Genes: BP3333

210. R00724 (ITP+Pyruvate<=>IDP+Phosphoenolpyruvate) (010938)
   Pyruvate + ITP <=> Phosphoenolpyruvate + IDP  (C 00001)
   Genes: BP3333

211. R03050 (2-Acetolactate+Thiamindiphosphate<=>2-(alpha-Hydroxyethyl)thiaminediphosphate+Pyruvate) (010047)
   Thiamin diphosphate + 2-Acetolactate <=> Pyruvate + 2-(alpha-Hydroxyethyl)thiamine diphosphate  (C 00001)
   Genes: BP0790 or BP0784 or BP1860 or BP0860 or BP1538 or BP3453

212. R04673 (2-Oxobutanoate+2-(alpha-Hydroxyethyl)thiaminediphosphate<=>(S)-2-Aceto-2-hydroxybutanoate+Thiamindiphosphate) (008413)
   2-Oxobutanoate + 2-(alpha-Hydroxyethyl)thiamine diphosphate <=> (S)-2-Aceto-2-hydroxybutanoate + Thiamin diphosphate  (C 00001)
   Genes: BP0790 or BP0860 or BP3453 or BP0784 or BP1860 or BP1538

213. R06861 (D-Xylulose5-phosphate+Thiamindiphosphate<=>alpha,beta-Dihydroxyethyl-TPP+D-Glyceraldehyde3-phosphate) (010859)
   Thiamin diphosphate + D-Xylulose 5-phosphate <=> alpha,beta-Dihydroxyethyl-TPP + D-Glyceraldehyde 3-phosphate  (C 00001)
   Genes: BP0999

214. R06863 (Sedoheptulose7-phosphate+Thiamindiphosphate<=>alpha,beta-Dihydroxyethyl-TPP+D-Ribose5-phosphate) (010868)
   Thiamin diphosphate + Sedoheptulose 7-phosphate <=> alpha,beta-Dihydroxyethyl-TPP + D-Ribose 5-phosphate  (C 00001)
   Genes: BP0999

215. R02878 (1-Octanol+NAD+<=>1-Octanal+NADH+H+) (002951)
   1-Octanol + NAD+ <=> 1-Octanal + H+ + NADH  (C 00001)
   Genes: BP2601 or BP2820

216. R10463 (L-Threonine+ATP+HCO3-+H+<=>L-Threonylcarbamoyladenylate+Diphosphate+H2O) (008273)
   HCO3- + ATP + L-Threonine + H+ <=> Diphosphate + H2O + L-Threonylcarbamoyladenylate  (C 00001)
   Genes: BP1556 or BP1528

217. R10648 (L-Threonylcarbamoyladenylate+tRNAadenine<=>AMP+N6-L-ThreonylcarbamoyladenineintRNA) (001902)
   L-Threonylcarbamoyladenylate + tRNA adenine <=> AMP + N6-L-Threonylcarbamoyladenine in tRNA  (C 00001)
   Genes: BP1716

218. R02585 (Proteintyrosinephosphate+H2O<=>Proteintyrosine+Orthophosphate) (004912)
   Protein tyrosine phosphate + H2O <=> Protein tyrosine + Orthophosphate  (C 00001)
   Genes: BP1797

219. R03224 ((3R)-3-Hydroxyacyl-CoA<=>cis-2,3-Dehydroacyl-CoA+H2O) (009141)
   (3R)-3-Hydroxyacyl-CoA <=> cis-2,3-Dehydroacyl-CoA + H2O  (C 00001)
   Genes: BP3317 or BP0534 or BP0417 or BP0627 or BP3219 or BP0662 or BP3844 or BP3277 or BP0029 or BP1781 or BP3304 or BP0309 or BP1808 or BP3198 or BP1782 or BP0635 or BP3305 or BP2550 or BP2093 or BP0145 or BP2677 or BP0669 or BP1536

220. R09662 (Reducedflavin+NAD+<=>Flavin+NADH+H+) (001897)
   Reduced flavin + NAD+ <=> Flavin + H+ + NADH  (C 00001)
   Genes: BP3252

221. R01216 (2-Dehydropantoate<=>3-Methyl-2-oxobutanoicacid+Formaldehyde) (004946)
   2-Dehydropantoate <=> Formaldehyde + 3-Methyl-2-oxobutanoic acid  (C 00001)
   Genes: BP2850

222. R02553 (Cyclopentanol+NAD+<=>Cyclopentanone+NADH+H+) (004959)
   NAD+ + Cyclopentanol <=> H+ + NADH + Cyclopentanone  (C 00001)
   Genes: BP1645

223. R04433 (Reducedelectron-transferringflavoprotein+Ubiquinone<=>Electron-transferringflavoprotein+Ubiquinol) (009879)
   Ubiquinone + Reduced electron-transferring flavoprotein <=> Ubiquinol + Electron-transferring flavoprotein  (C 00001)
   Genes: BP2403

224. R01178 (Short-chainacyl-CoA+Electron-transferringflavoprotein<=>Short-chaintrans-2,3-dehydroacyl-CoA+Reducedelectron-transferringflavoprotein) (005195)
   Short-chain acyl-CoA + Electron-transferring flavoprotein <=> Short-chain trans-2,3-dehydroacyl-CoA + Reduced electron-transferring flavoprotein  (C 00001)
   Genes: BP0964 or BP0421 or BP0640 or BP3308 or BP0653 or BP1445 or BP3191

225. R00081 (Oxygen+4Ferrocytochromec+4H+<=>4Ferricytochromec+2H2O) (003902)
   4 Ferrocytochrome c + Oxygen + 4 H+ <=> 4 Ferricytochrome c + 2 H2O  (C 00001)
   Genes: BP2170 or BP3744 or BP3743 or BP2171

226. R02161 (Ubiquinol+2Ferricytochromec<=>Ubiquinone+2Ferrocytochromec+2H+) (001840)
   2 Ferricytochrome c + Ubiquinol <=> 2 Ferrocytochrome c + Ubiquinone + 2 H+  (C 00001)
   Genes: BP0275 or BP0277

227. R00162 (ATP+Protein<=>ADP+Phosphoprotein) (003599)
   ATP + Protein <=> ADP + Phosphoprotein  (C 00001)
   Genes: BP2227 or BP0018 or BP2622

228. R00164 (Phosphoprotein+H2O<=>Protein+Orthophosphate) (003602)
   H2O + Phosphoprotein <=> Orthophosphate + Protein  (C 00001)
   Genes: BP0904

229. R03473 (ATP+[L-Glutamate:ammonialigase(ADP-forming)]<=>Diphosphate+Adenylyl-[L-glutamate:ammonialigase(ADP-forming)]) (001817)
   ATP + [L-Glutamate:ammonia ligase (ADP-forming)] <=> Adenylyl-[L-glutamate:ammonia ligase (ADP-forming)] + Diphosphate  (C 00001)
   Genes: BP1260

230. R03474 (Adenylyl-[L-glutamate:ammonialigase(ADP-forming)]+Orthophosphate<=>ADP+[L-Glutamate:ammonialigase(ADP-forming)]) (001822)
   Adenylyl-[L-glutamate:ammonia ligase (ADP-forming)] + Orthophosphate <=> ADP + [L-Glutamate:ammonia ligase (ADP-forming)]  (C 00001)
   Genes: BP1260

231. R04385 (ATP+Holo-[carboxylase]+HCO3-<=>ADP+Orthophosphate+Carboxybiotin-carboxyl-carrierprotein) (010031)
   HCO3- + ATP + Holo-[carboxylase] <=> Carboxybiotin-carboxyl-carrier protein + ADP + Orthophosphate  (C 00001)
   Genes: BP2996 or BP0889

232. R04386 (Acetyl-CoA+Carboxybiotin-carboxyl-carrierprotein<=>Malonyl-CoA+Holo-[carboxylase]) (010033)
   Carboxybiotin-carboxyl-carrier protein + Acetyl-CoA <=> Malonyl-CoA + Holo-[carboxylase]  (C 00001)
   Genes: BP1910 or BP3591